EMBL GEMs Streptococcus sobrinus DSM 20742 ATCC 33478, a genome-scale metabolic model of Streptococcus sobrinus DSM 20742 ATCC 33478: subsystems with one or two reactions
The model file names no subsystems; reactions are grouped by the subsystem or pathway that their identifiers have in BiGG, VMH, KEGG or MetaCyc, so a group may be only a fragment of its pathway.

Carbohydrate Metabolism
- (S)-2-Acetolactate + H+ → CO2 + R Acetoin in the cytosol. Acetolactate decarboxylase (EC 4.1.1.5), encoded by budA [WP_019770329_1].

Vitamins and Cofactor Biosynthesis
- CoA + H2O → 2 H+ + Pantetheine 4'-phosphate + Adenosine 3',5'-bisphosphate in the cytosol. Acyl Carrier Protein Synthase (EC 3.6.1.-), encoded by WP_002959862.1.
- FADH2 + H+ + 5,10-Methylenetetrahydrofolate → 5-Methyltetrahydrofolate + FAD in the cytosol. 5,10-methylenetetrahydrofolate reductase (FADH2) (EC 1.7.99.5), no gene assigned.

Pyruvate Met
- Acetyl phosphate + H2O → Acetate + H+ + Phosphate in the cytosol. Acylphosphatase (2) (EC 3.6.1.7), encoded by DK181_RS02935 [WP_019769919_1].

Nucleotides
- DAMP + DATP ⇌ 2 DADP in the cytosol. Adenylate kinase (d form), encoded by DK181_RS00700 [WP_002959360_1].

Purine metabolism (De novo)
- 5-amino-1-(5-phospho-D-ribosyl)imidazole + ATP + CO2 + H2O → 5-amino-1-(5-phospho-D-ribosyl)imidazole-4-carboxylate + ADP + 2 H+ + Phosphate in the cytosol. Phosphoribosylaminoimidazole carboxylase  ATP dependent, encoded by purK [WP_002959560_1] and purE [WP_002959562_1].

Phenylalanine, tyrosine and tryptophan biosynthesis
- Chorismate + Ammonium → Anthranilate + H+ + H2O + Pyruvate in the cytosol. Anthranilate synthase 2 (EC 4.1.3.27), encoded by trpE [WP_002963392_1] and DK181_RS07580 [WP_002963393_1].

ATP-driven transport
- ATP [cytosol] + H2O [cytosol] + L-Arginine [extracellular space] → ADP [cytosol] + L-Arginine [cytosol] + H+ [cytosol] + Phosphate [cytosol]. L-arginine transport via ABC system (EC 3.6.3.21), encoded by DK181_RS03605 [WP_002961504_1] and DK181_RS06515 [WP_002962857_1] and DK181_RS06525 [WP_002962861_1].
- ATP [cytosol] + H2O [cytosol] + L-Threonine [extracellular space] → ADP [cytosol] + H+ [cytosol] + Phosphate [cytosol] + L-Threonine [cytosol]. L-threonine transport via ABC system, encoded by DK181_RS08600 [WP_002962681_1] and DK181_RS08605 [WP_002962683_1] and DK181_RS08610 [WP_002962685_1] and DK181_RS08615 [WP_002962687_1] and DK181_RS08595 [WP_019775222_1].

Starch and sucrose metabolism
- ATP + H2O + Cellobiose → ADP + D-Glucose 6-phosphate + D-Glucose + H+ in the cytosol. Beta-glucoside kinase, encoded by DK181_RS08450 [WP_002962642_1].
- H2O + Maltose → 2 D-Glucose in the cytosol. Alpha glucosidase (EC 3.2.1.20), encoded by malQ [WP_002961803_1] or DK181_RS06480 [WP_002961967_1] or dexB [WP_028798515_1].

Oxidative Phosphorylation
- ATP [cytosol] + H2O [cytosol] + Calcium [extracellular space] → ADP [cytosol] + Calcium [cytosol] + H+ [cytosol] + Phosphate [cytosol]. Calcium transport via ABC system (EC 3.6.3.8), encoded by DK181_RS07185 [WP_028798411_1].
- H+ + NADPH + Oxidized thioredoxin → NADP+ + Reduced thioredoxin in the cytosol. Thioredoxin reductase (NADPH) (EC 1.8.1.9), encoded by trxB [WP_002959839_1] or DK181_RS09850 [WP_004205745_1] or DK181_RS05825 [WP_019776517_1].

Nitrogen metabolism
- ATP + CO2 + Ammonium ⇌ ADP + Carbamoyl phosphate + 2 H+ in the cytosol. Carbamate kinase (EC 2.7.2.2), encoded by arcC [WP_002959765_1].

Cellulose Metabolism
- 2 H2O + Cellulose (n=6 repeating units) → 3 Cellobiose in the cytosol. Celluase, no gene assigned.

Alternate Carbon and Nitrogen source, Amines and Polyamines Metabolism
- H2O + Choline sulfate → Choline + H+ + Sulfate in the cytosol. CHOLINE-SULFATASE-RXN (EC 3.1.6.6), no gene assigned.

Purine metabolism
- ATP + Deoxyadenosine → ADP + DAMP + H+ in the cytosol. Deoxyadenosine kinase (EC 2.7.1.76), encoded by DK181_RS07750 [WP_002961233_1].
- ATP + IDP → ADP + ITP in the cytosol. Nucleoside diphosphate kinase  ATPIDP (EC 2.7.4.6), encoded by ndk [WP_002963049_1].

Other Amino Acid Metabolism
- D-Alanine + H2O + O2 → Hydrogen peroxide + Ammonium + Pyruvate in the cytosol. D amino acid oxidase (EC 1.4.3.3), encoded by DK181_RS06420 [WP_002961752_1].

Glycerolipid metabolism
- ATP + Dihydroxyacetone → ADP + Dihydroxyacetone phosphate + H+ in the cytosol. Dihydroxyacetone kinase (EC 2.7.1.29), encoded by dhaK [WP_002960426_1].

Folate biosynthesis
- Dihydroneopterin → Glycolaldehyde + 2 Amino 4 hydroxy 6 hydroxymethyl 7 8 dihydropteridine in the cytosol. Dihydroneopterin aldolase, no gene assigned.
- Chorismate + Ammonium → 4-amino-4-deoxychorismate + H2O in the cytosol. PABB (EC 2.6.1.85), no gene assigned.

Polyprenyl Metabolism
- Farnesyl diphosphate + 7 Isopentenyl diphosphate → 7 Diphosphate + All trans Decaprenyl diphosphate in the cytosol. Decaprenyl synthase (EC 2.5.1.91), no gene assigned.
- Isopentenyl diphosphate + All trans Decaprenyl diphosphate → Diphosphate + Undecaprenyl diphosphate in the cytosol. Undecaprenyl-diphosphate synthase, encoded by DK181_RS10030 [WP_002960766_1].

Energy Metabolism
- FADH2 + Menaquinone 8 → FAD + Menaquinol 8 in the cytosol. Menaquinone:FAD oxidoreductase, no gene assigned.

Fatty acid synthesis
- 3 H+ + Malonyl-[acyl-carrier protein] + 2 NADPH + Octadecanoyl-ACP (n-C18:0ACP) → Acyl carrier protein + CO2 + H2O + 2 NADP+ + Eicosanoyl-ACP (n-C20:0) in the cytosol. Fatty acid biosynthesis (n-C20:0), no gene assigned.

Fructose and mannose metabolism
- D-Fructose 1-phosphate ⇌ Dihydroxyacetone phosphate + D-Glyceraldehyde in the cytosol. D Fructose 1 phosphate D glyceraldehyde 3 phosphate lyase (EC 4.1.2.13), encoded by DK181_RS01085 [WP_019769762_1].
- NAD+ + D-Sorbitol → D-Fructose + H+ + NADH in the cytosol. D sorbitol dehydrogenase  D fructose producing (EC 1.1.1.15), encoded by DK181_RS09270 [WP_004205609_1] or DK181_RS11150 [WP_080651903_1].

Glutamate metabolism
- ATP + L-Glutamate + Ammonium → ADP + L-Glutamine + H+ + Phosphate in the cytosol. Glutamine synthetase (EC 6.3.1.2), encoded by glnA [WP_002959322_1].
- L-Glutamate + H2O + NADP+ ⇌ 2-Oxoglutarate + H+ + NADPH + Ammonium in the cytosol. Glutamate dehydrogenase (NADP) (EC 1.4.1.4), encoded by gdhA [WP_002963410_1].

Glyoxylate Metabolism
- 2 Glyoxylate + H+ → 2-Hydroxy-3-oxopropanoate + CO2 in the cytosol. Glyoxalate carboligase (EC 4.1.1.47), no gene assigned.
- ATP + (R)-Glycerate → 3-Phospho-D-glycerate + ADP + H+ in the cytosol. Glycerate kinase (EC 2.7.1.31), encoded by WP_080651898.1.

Glyoxylate and dicarboxylate metabolism
- Glycine + H2O + O2 → Glyoxylate + Hydrogen peroxide + Ammonium in the cytosol. Glycine oxidase (EC 1.4.3.19, 1.4.3.3), encoded by DK181_RS06420 [WP_002961752_1].

Calvin cycle/Pentose phosphate pathway
- (R)-S-Lactoylglutathione ⇌ Reduced glutathione + Methylglyoxal in the cytosol. Glyoxalase I; Ni-dependent (EC 4.4.1.5), encoded by gloA [WP_002962635_1].
- ATP + D-Ribulose 5-phosphate → ADP + H+ + D-Ribulose 1,5-bisphosphate in the cytosol. Phosphoribulokinase (EC 2.7.1.19), no gene assigned.

Tyrosine metabolism
- 2-Hydroxyhepta-2-4-dienedioate ⇌ 2-Oxohept-3-ene-1,7-dioate in the cytosol. 2-hydroxyhepta-2,4-diene-1,7-dioate isomerase, encoded by DK181_RS05905 [WP_002962241_1].

ICIT transport
- H+ [extracellular space] + Isocitrate [extracellular space] ⇌ H+ [cytosol] + Isocitrate [cytosol]. Isocitrate transport inout via proton symport, encoded by DK181_RS07620 [WP_002963320_1].

Nicotinate and nicotinamide metabolism
- H+ + Nicotinate + 5-Phospho-alpha-D-ribose 1-diphosphate → Nicotinate D-ribonucleotide + Diphosphate in the cytosol. NAPRTase (EC 2.4.2.11), encoded by DK181_RS01895 [WP_002959843_1].

Biomass and maintenance functions
- ATP + H2O → ADP + H+ + Phosphate in the cytosol. Nucleoside-triphosphatase (ATP) (EC 3.6.4.9), encoded by rsgA [WP_002960932_1] or dnaK [WP_002961173_1] or ftsH [WP_019771350_1].
- ATP + H2O → ADP + H+ + Phosphate in the cytosol. ATP maintenance requirement (EC 3.6.1.15, 3.6.1.3, 3.6.1.5), spontaneous (no gene).

Amino Acid Metabolism
- N2-Acetyl-L-ornithine + L-Glutamate ⇌ N-Acetyl-L-glutamate + Ornithine in the cytosol. Ornithine transacetylase (EC 2.3.1.35), encoded by argJ [WP_002959655_1] or DK181_RS05500 [WP_002962038_1].

Gluconeogenesis
- H+ + Pyruvate + Lipoamide → CO2 + S-Acetyldihydrolipoamide in the cytosol. Pyruvate dehydrogenase (lipoamide) (EC 1.2.4.1), encoded by lpdA [WP_032798523_1].
- CoA + S-Acetyldihydrolipoamide ⇌ Acetyl-CoA + Dihydrolipoamide in the cytosol. Pyruvate dehydrogenase (dihydrolipoamide) reversible (EC 2.3.1.12), no gene assigned.

TCA cycle
- NAD+ + Dihydrolipoamide → H+ + NADH + Lipoamide in the cytosol. Pyruvate dehydrogenase (dihydrolipoamide dehydrogenase) reversible (EC 1.8.1.4), encoded by DK181_RS04490 [WP_002963218_1] or lpdA [WP_032798523_1].

Propanoate metabolism
- ATP + Bicarbonate + Propanoyl-CoA → ADP + H+ + (S)-Methylmalonyl-CoA + Phosphate in the cytosol. Propionyl-CoA carboxylase (EC 6.4.1.3), no gene assigned.

Starch metabolism
- 399 H2O + Pullulan (n=1200 repeat units, alpha-1,4 and alph-1,6 bounds) → 400 Maltotriose in the extracellular space. Pullulane hydrolysis by alpha-1,6 pullulanase and ?, encoded by pulA [WP_080566238_1].

Vitamin B6 metabolism
- O2 + Pyridoxine → Hydrogen peroxide + Pyridoxal in the cytosol. Pyridoxine oxidase (EC 1.4.3.5), no gene assigned.

Pyridoxine Metabolism
- 2 Hydrogen peroxide + Pyridoxamine → 2 H2O + Ammonium + 0.5 O2 + Pyridoxal in the cytosol. Pyridoxal oxidase (EC 1.4.3.5), no gene assigned.

Raffinose Metabolism
- H2O + Raffinose → D-Fructose + Melibiose in the cytosol. Raffinose hydrolyzing enzyme (EC 3.2.1.26), encoded by DK181_RS02200 [WP_002963205_1] or DK181_RS04775 [WP_028798510_1].

Carbon fixation
- O2 + D-Ribulose 1,5-bisphosphate → 2-Phosphoglycolate + 3-Phospho-D-glycerate + 2 H+ in the cytosol. Ribulose-bisphosphate carboxylase (EC 4.1.1.39), no gene assigned.

Glycogen and sucrose metabolism
- H2O + Sucrose 6-phosphate → Phosphate + Sucrose in the cytosol. Sucrose-phosphate phosphatase (EC 3.1.3.24), no gene assigned.

Oxidoreduction of electron transfer metabolites
- H+ + NADPH + Succinyl-CoA ⇌ CoA + NADP+ + Succinic semialdehyde in the cytosol. Succinyl-coA reductase (NADPH) (EC 1.2.1.76), encoded by DK181_RS07275 [WP_019768890_1].

Lipopolysaccharide biosynthesis
- DTDP-L-rhamnose + NADP+ ⇌ DTDP-4-dehydro-6-deoxy-L-mannose + H+ + NADPH in the cytosol. DTDP-4-dehydrorhamnose reductase (EC 1.1.1.133), encoded by rfbD [WP_002960775_1].

Cofactor and Prosthetic Group Metabolism
- Hydrogen peroxide + Reduced thioredoxin → 2 H2O + Oxidized thioredoxin in the cytosol. Hydrogen peroxide reductase (thioredoxin) (EC 1.11.1.16), encoded by tpx [WP_002962196_1] and trxA [WP_002998870_1].

Glycine, serine, alanine, and threonine metabolism
- L-Allo-threonine → Acetaldehyde + Glycine in the cytosol. L-allo-Threonine Aldolase (EC 4.1.2.5), encoded by glyA [WP_002959184_1].
- L-Threonine → Acetaldehyde + Glycine in the cytosol. Threonine aldolase (EC 4.1.2.5), encoded by glyA [WP_002959184_1] or DK181_RS01690 [WP_028798524_1].

Thiamine metabolism
- H2O + Thiamin → 4-Amino-5-hydroxymethyl-2-methylpyrimidine + 4-Methyl-5-(2-hydroxyethyl)-thiazole + H+ in the cytosol. Thiaminase (EC 3.5.99.2), no gene assigned.

Tryptophan metabolism
- 2-Oxoglutarate + L-Tryptophan ⇌ L-Glutamate + Indolepyruvate in the cytosol. Tryptophan transaminase (EC 2.6.1.27), encoded by DK181_RS04525 [WP_002962307_1].